A KEGG organism pathway
Organism: Heyndrickxia coagulans DSM 1 = ATCC 7050 (Prokaryotes > Bacteria > Bacilli > Heyndrickxia)
The steps and any description are KEGG's general ones. This genome's genes are matched to them by orthology.

Genes
mfd (BF29_2317): transcription-repair coupling factor [K03723; EC 5.6.2.4]
uvrA (BF29_3237): excinuclease ABC subunit A [K03701]
uvrB (BF29_3236): excinuclease ABC subunit B [K03702]
uvrC (BF29_2681): excinuclease ABC subunit C [K03703]
uvrC (BF29_992): excinuclease ABC subunit C [K03703]
BF29_1661: hypothetical protein [K03657; EC 5.6.2.4]
BF29_1845: hypothetical protein [K03657; EC 5.6.2.4]
helD (BF29_2796): helicase IV [K03657; EC 5.6.2.4]
polA (BF29_1037): DNA polymerase I [K02335; EC 2.7.7.7]
ligA (BF29_1844): DNA ligase, NAD-dependent [K01972; EC 6.5.1.2]

Name of this pathway: Nucleotide excision repair - Heyndrickxia coagulans DSM 1 = ATCC 7050
KEGG pathway bcoa03420
Class: Genetic Information Processing > Replication and repair

Nucleotide excision repair (NER) is a mechanism to recognize and repair bulky DNA damage caused by compounds, environmental carcinogens, and exposure to UV-light. In humans hereditary defects in the NER pathway are linked to at least three diseases: xeroderma pigmentosum (XP), Cockayne syndrome (CS), and trichothiodystrophy (TTD). The repair of damaged DNA involves at least 30 polypeptides within two different sub-pathways of NER known as transcription-coupled repair (TCR-NER) and global genome repair (GGR-NER). TCR refers to the expedited repair of lesions located in the actively transcribed strand of genes by RNA polymerase II (RNAP II). In GGR-NER the first step of damage recognition involves XPC-hHR23B complex together with XPE complex (in prokaryotes, uvrAB complex). The following steps of GGR-NER and TCR-NER are similar.
